AGORA2 Bacillus atrophaeus DJHJ8: Pentose phosphate pathway
Organism: Bacillus atrophaeus DJHJ8
26 reactions and 23 genes.

- ATP + 2-deoxy-D-ribose => 2-deoxy-D-ribose 5-phosphate(2-) + ADP + proton in the cytosol. Deoxyribokinase (EC 2.7.1.15), encoded by Bacillus_atrophaeus_DJHJ8__.RAST.CDS.2117. Rhea 30874; KEGG R02750; MetaNetX MNXR97781.
- 2-deoxy-D-ribose 5-phosphate(2-) <=> Acetaldehyde + Glyceraldehyde 3-phosphate in the cytosol. 2-Deoxy-D-ribose-5-phosphate acetaldehyde-lyase (EC 4.1.2.4), encoded by Bacillus_atrophaeus_DJHJ8__.RAST.CDS.2505. MetaNetX MNXR50871.
- 2-Dehydro-3-deoxy-D-gluconate 6-phosphate <=> Glyceraldehyde 3-phosphate + Pyruvate in the cytosol. 2-dehydro-3-deoxy-D-gluconate-6-phosphate (EC 4.1.2.14), encoded by Bacillus_atrophaeus_DJHJ8__.RAST.CDS.2861 and Bacillus_atrophaeus_DJHJ8__.RAST.CDS.2861. MetaNetX MNXR55318.
- Glyceraldehyde 3-phosphate + Sedoheptulose 7-phosphate <=> D-Erythrose 4-phosphate + D-Fructose 6-phosphate in the cytosol. Transaldolase (EC 2.2.1.2), encoded by Bacillus_atrophaeus_DJHJ8__.RAST.CDS.2252. KEGG R01827; MetaNetX MNXR104715.
- Sedoheptulose 1,7-bisphosphate <=> Dihydroxyacetone phosphate + D-Erythrose 4-phosphate in the cytosol. Sedoheptulose 1,7-bisphosphate D-glyceraldehyde-3-phosphate-lyase (EC 4.1.2.13), encoded by Bacillus_atrophaeus_DJHJ8__.RAST.CDS.2253 or Bacillus_atrophaeus_DJHJ8__.RAST.CDS.2525. MetaNetX MNXR2186.
- D-Erythrose 4-phosphate + D-xylulose 5-phosphate(2-) <=> D-Fructose 6-phosphate + Glyceraldehyde 3-phosphate in the cytosol. Transketolase (EC 2.2.1.1), encoded by Bacillus_atrophaeus_DJHJ8__.RAST.CDS.1443. KEGG R01830; MetaNetX MNXR104869.
- alpha-D-Ribose 5-phosphate + D-xylulose 5-phosphate(2-) <=> Glyceraldehyde 3-phosphate + Sedoheptulose 7-phosphate in the cytosol. Transketolase (EC 2.2.1.1), encoded by Bacillus_atrophaeus_DJHJ8__.RAST.CDS.1443. MetaNetX MNXR104868.
- ATP + Sedoheptulose 7-phosphate => ADP + proton + Sedoheptulose 1,7-bisphosphate in the cytosol. ATPSedoheptulose 7-phosphate 1-phosphotransferase (EC 2.7.1.11), encoded by Bacillus_atrophaeus_DJHJ8__.RAST.CDS.189. MetaNetX MNXR4174.
- 2-Deoxy-D-ribose 1-phosphate <=> 2-deoxy-D-ribose 5-phosphate(2-) in the cytosol. 2-Deoxy-D-Ribose 1-Phosphate 1, 5-Phosphomutase Ec:5.4.2.7, encoded by Bacillus_atrophaeus_DJHJ8__.RAST.CDS.3010. MetaNetX MNXR4396.
- beta-D-glucose 6-phosphate + Nicotinamide adenine dinucleotide phosphate <=> 6-phospho-D-glucono-1,5-lactone + proton + Nicotinamide adenine dinucleotide phosphate - reduced in the cytosol. beta-D-Glucose-6-phosphateNADP+ 1-oxoreductase (EC 1.1.1.49), encoded by Bacillus_atrophaeus_DJHJ8__.RAST.CDS.3052. MetaNetX MNXR2456.
- 6-phospho-D-glucono-1,5-lactone + Water => 6-Phospho-D-gluconate + proton in the cytosol. 6-Phosphogluconolactonase (EC 3.1.1.31), encoded by Bacillus_atrophaeus_DJHJ8__.RAST.CDS.830. Rhea 12559; KEGG R02035; MetaNetX MNXR102539.
- 6-Phospho-D-gluconate + Nicotinamide adenine dinucleotide phosphate => Carbon dioxide + Nicotinamide adenine dinucleotide phosphate - reduced + D-ribulose 5-phosphate(2-) in the cytosol. Phosphogluconate Dehydrogenase (EC 1.1.1.351, 1.1.1.44), encoded by Bacillus_atrophaeus_DJHJ8__.RAST.CDS.2562 or Bacillus_atrophaeus_DJHJ8__.RAST.CDS.3053. Rhea 10119; KEGG R01528; MetaNetX MNXR100389.
- D-ribulose 5-phosphate(2-) <=> D-xylulose 5-phosphate(2-) in the cytosol. Ribulose 5-Phosphate 3-Epimerase (EC 5.1.3.1), encoded by Bacillus_atrophaeus_DJHJ8__.RAST.CDS.2134 or Bacillus_atrophaeus_DJHJ8__.RAST.CDS.1138. KEGG R01529; MetaNetX MNXR104083.
- alpha-D-Ribose 5-phosphate <=> D-ribulose 5-phosphate(2-) in the cytosol. Ribose-5-Phosphate Isomerase (EC 5.3.1.6), encoded by Bacillus_atrophaeus_DJHJ8__.RAST.CDS.2233. MetaNetX MNXR104084.
- 6-Phospho-D-gluconate + Nicotinamide adenine dinucleotide => Carbon dioxide + Nicotinamide adenine dinucleotide - reduced + D-ribulose 5-phosphate(2-) in the cytosol. phosphogluconate dehydrogenase, NAD-dependent, encoded by Bacillus_atrophaeus_DJHJ8__.RAST.CDS.2562 or Bacillus_atrophaeus_DJHJ8__.RAST.CDS.3053. MetaNetX MNXR22552.
- D-Glucose 6-phosphate + Nicotinamide adenine dinucleotide phosphate => 6-phospho-D-glucono-1,5-lactone + proton + Nicotinamide adenine dinucleotide phosphate - reduced in the cytosol. glucose 6-phosphate dehydrogenase, encoded by Bacillus_atrophaeus_DJHJ8__.RAST.CDS.3052.
- beta D-glucose + Nicotinamide adenine dinucleotide <=> Gluconolactone + proton + Nicotinamide adenine dinucleotide - reduced in the cytosol. beta-D-Glucose:NAD+ 1-oxoreductase (EC 1.1.1.47), encoded by Bacillus_atrophaeus_DJHJ8__.RAST.CDS.3650 or Bacillus_atrophaeus_DJHJ8__.RAST.CDS.3526. MetaNetX MNXR14840.
- Gluconolactone + Water <=> D-gluconate + proton in the cytosol. D-Glucono-1,5-lactone lactonohydrolase (EC 3.1.1.17), encoded by Bacillus_atrophaeus_DJHJ8__.RAST.CDS.1835. MetaNetX MNXR5689.
- ATP + D-gluconate => 6-Phospho-D-gluconate + ADP + proton in the cytosol. gluconokinase (EC 2.7.1.12), encoded by Bacillus_atrophaeus_DJHJ8__.RAST.CDS.2560. Rhea 19436; KEGG R01737; MetaNetX MNXR100390.
- beta D-glucose + Nicotinamide adenine dinucleotide phosphate <=> Gluconolactone + proton + Nicotinamide adenine dinucleotide phosphate - reduced in the cytosol. beta-D-Glucose:NADP+ 1-oxoreductase (EC 1.1.1.47), encoded by Bacillus_atrophaeus_DJHJ8__.RAST.CDS.3650 or Bacillus_atrophaeus_DJHJ8__.RAST.CDS.3526. MetaNetX MNXR6068.
- alpha-D-Ribose 1-phosphate <=> alpha-D-Ribose 5-phosphate in the cytosol. Phosphopentomutase (EC 5.4.2.-, 5.4.2.2, 5.4.2.7), encoded by Bacillus_atrophaeus_DJHJ8__.RAST.CDS.3010. MetaNetX MNXR103115.
- ATP + alpha-D-Ribose 5-phosphate <=> AMP + proton + 5-Phospho-alpha-D-ribose 1-diphosphate in the cytosol. Phosphoribosylpyrophosphate Synthetase (EC 2.7.6.1), encoded by Bacillus_atrophaeus_DJHJ8__.RAST.CDS.4190. MetaNetX MNXR103215.
- ATP + D-ribose => ADP + proton + alpha-D-Ribose 5-phosphate in the cytosol. Ribokinase (EC 2.7.1.15), encoded by Bacillus_atrophaeus_DJHJ8__.RAST.CDS.2117. MetaNetX MNXR103431.
- ATP + D-ribulose => ADP + proton + D-ribulose 5-phosphate(2-) in the cytosol. D-Ribulokinase (EC 2.7.1.47), encoded by Bacillus_atrophaeus_DJHJ8__.RAST.CDS.235.
- ATP + L-Ribulose => ADP + proton + L-Ribulose 5-phosphate in the cytosol. L-ribulokinase (L-ribulose) (EC 2.7.1.16), encoded by Bacillus_atrophaeus_DJHJ8__.RAST.CDS.235. MetaNetX MNXR5448.
- ATP + D-xylulose => ADP + proton + D-xylulose 5-phosphate(2-) in the cytosol. Xylulokinase (EC 2.7.1.17), encoded by Bacillus_atrophaeus_DJHJ8__.RAST.CDS.2747. KEGG R01639; MetaNetX MNXR105255.